all_models_refined (auz107/DS_Lab): Transport, plasma membrane (Nucleotides)
Organism: Aspergillus oryzae
5 reactions and 3 genes.

- uracil_C4H4N2O2 (URAe) -> uracil_C4H4N2O2 (URA). Uracil permease, encoded by AO090012000565.
- uracil_C4H4N2O2 (URAe) -> uracil_C4H4N2O2 (URA). Uracil permease, encoded by AO090005000019.
- cytosine_C4H5N3O (CYTSe) -> cytosine_C4H5N3O (CYTS). Purine-cytosine permease, encoded by AO090011000649.
- adenine_C5H5N5 (ADe) -> adenine_C5H5N5 (AD). Purine-cytosine permease, encoded by AO090011000649.
- guanine_C5H5N5O (GNe) -> guanine_C5H5N5O (GN). Purine-cytosine permease, encoded by AO090011000649.